Entner-Doudoroff Pathway in Pseudomonas fluorescens
Subsystem of Pseudomonas fluorescens PfO-1 SEED model (ModelSEED/ProjectNotebooks), a genome-scale metabolic model of Pseudomonas fluorescens. It holds 4 reactions and 3 genes.

1. beta-D-Glucose:NAD+ 1-oxoreductase, EC 1.1.1.47
   NAD + beta-D-Glucose <-> NADH + H+ + Gluconolactone  (cytosol)
   Genes: peg.2043

2. beta-D-Glucose:NADP+ 1-oxoreductase, EC 1.1.1.47
   NADP + beta-D-Glucose <-> NADPH + H+ + Gluconolactone  (cytosol)
   Genes: peg.2043

3. D-Glucono-1,5-lactone lactonohydrolase, EC 3.1.1.17
   H2O + Gluconolactone <-> H+ + GLCN  (cytosol)
   Genes: peg.3894

4. 6-Phospho-D-glucono-1,5-lactone lactonohydrolase, EC 3.1.1.31
   H2O + 6-phospho-D-glucono-1-5-lactone <-> H+ + 6-Phospho-D-gluconate  (cytosol)
   Genes: peg.5115

Genes: peg.2043, peg.3894, peg.5115